Reactions with no subsystem in Buchnera aphidicola subsp. Acyrthosiphon pisum (strain TLW03)
Subsystem of Path2Models BMID000000141053, a genome-scale metabolic model of Buchnera aphidicola subsp. Acyrthosiphon pisum (strain TLW03). It holds 98 reactions and 111 genes.

1. 2-Acetolactate pyruvate-lyase (carboxylating) (MNXR56370_i), EC 2.2.1.6
   pyruvate + 2-Hydroxyethyl-ThPP <-> H(+) + 2-acetyllactate + Thiamine diphosphate  (intracellular)
   Genes: CWQ_01220 or CWQ_01225
   KEGG R03050, R04672

2. HYPXPRIBOSYLTRAN-RXN
   hypoxanthine + 5-phosphoribosyl diphosphate <-> IMP(2-) + diphosphate(3-)  (intracellular)
   Genes: MetaCyc_BU195_MONOMER

3. RXN0-277
   2-C-methyl-D-erythritol 4-phosphate(2-) + CTP(3-) <-> 4-diphosphocytidyl-2-C-methylerythritol: C14H25N3O14P2 + diphosphate(3-)  (intracellular)
   Genes: MetaCyc_BU420_MONOMER

4. RXN-4543
   a tRNA: + Dimethylallyl diphosphate <-> prenyl-tRNA: + diphosphate(3-)  (intracellular)
   Genes: MetaCyc_BU569_MONOMER

5. RXN-6605
   Farnesyl diphosphate + 8 Isopentenyl diphosphate <-> 8 diphosphate(3-) + Undecaprenyl diphosphate  (intracellular)
   Genes: MetaCyc_BU236_MONOMER

6. TRNA-ISOPENTENYLTRANSFERASE-RXN
   a tRNA: + Isopentenyl diphosphate <-> a tRNA containing N6-dimethylallyladenosine + diphosphate(3-)  (intracellular)
   Genes: MetaCyc_BU569_MONOMER

7. MNXR64217_i, EC 2.5.1.-
   diphosphate(3-) + a di-trans, poly-cis-polyisoprenyl diphosphate <-> a di-trans, poly-cis-polyisoprenyl diphosphate + Isopentenyl diphosphate  (intracellular)

8. DECAPCISTRANSFER-RXN
   di-trans,poly-cis-decaprenyl diphosphate: C50H84O7P2 + Isopentenyl diphosphate <-> diphosphate(3-) + di-trans,poly-cis-undecaprenyl diphosphate: C55H92O7P2  (intracellular)
   Genes: MetaCyc_BU236_MONOMER

9. Deoxynucleoside triphosphate:DNA deoxynucleotidyltransferase (MNXR59141_i), EC 2.7.7.31, 2.7.7.49, 2.7.7.7
   2'-deoxyribonucleoside triphosphate + DNA <-> diphosphate(3-) + DNA  (intracellular)
   Genes: MetaCyc_BU011_MONOMER or MetaCyc_BU238_MONOMER or MetaCyc_BU248_MONOMER or MetaCyc_BU354_MONOMER or MetaCyc_BU431_MONOMER or MetaCyc_BU445_MONOMER or MetaCyc_BU481_MONOMER
   KEGG R00379

10. MNXR36846_i, EC 3.1.11.2
   DNA <-> DNA + a nucleoside monophosphate  (intracellular)
   Genes: MetaCyc_BU455_MONOMER or MetaCyc_BU454_MONOMER or MetaCyc_BU453_MONOMER

11. MNXR36848_i, EC 3.1.13.1
   a nucleoside monophosphate <-> RNase II degradation substrate mRNA  (intracellular)
   Genes: MetaCyc_BU266_MONOMER

12. MNXR61938_i, EC 6.5.1.2
   DNA + NAD(+) + (deoxynucleotides)(m) <-> AMP + beta-nicotinamide D-ribonucleotide + (deoxynucleotides)(m)  (intracellular)
   Genes: MetaCyc_BU067_MONOMER

13. MNXR14612_i, EC 2.7.7.48, 2.7.7.6
   diphosphate(3-) + RNA <-> RNA + ribonucleoside triphosphate  (intracellular)
   Genes: MetaCyc_BU025_MONOMER or MetaCyc_BU033_MONOMER or MetaCyc_BU034_MONOMER or MetaCyc_BU499_MONOMER

14. MNXR17217_i, EC 2.7.7.56, 2.7.7.8
   RNA + ribonucleoside diphosphate <-> RNA + phosphate  (intracellular)
   Genes: MetaCyc_BU373_MONOMER

15. TRNA-ADENYLYLTRANSFERASE-RXN
   a tRNA: + ATP <-> a tRNA containing a 3' CCA end + a tRNA: + diphosphate(3-)  (intracellular)
   Genes: MetaCyc_BU061_MONOMER

16. diphosphate phosphohydrolase (MNXR4373_i), EC 3.6.1.1
   H(+) + 2 phosphate <-> diphosphate(3-) + H2O  (intracellular)
   Genes: MetaCyc_BU088_MONOMER
   KEGG R00004

17. TRNA-GUANINE-N1--METHYLTRANSFERASE-RXN
   a tRNA: + S-adenosyl-L-methionine <-> S-adenosyl-L-homocysteine + tRNA containing N1-methylguanine:  (intracellular)
   Genes: MetaCyc_BU396_MONOMER

18. RRNA-ADENINE-N6--METHYLTRANSFERASE-RXN
   an rRNA: + RRNA + S-adenosyl-L-methionine <-> S-adenosyl-L-homocysteine + RRNA CONTAINING N6-METHYLADENINE  (intracellular)
   Genes: MetaCyc_BU141_MONOMER

19. UROPORIIIMETHYLTRANS-RXN
   2 S-adenosyl-L-methionine + uroporphyrin III <-> 2 S-adenosyl-L-homocysteine + sirohydrochlorin  (intracellular)

20. 2.1.1.61-RXN (_2.1.1.61-RXN)
   a tRNA: + S-adenosyl-L-methionine <-> S-adenosyl-L-homocysteine + tRNA containing 5-methylaminomethyl-2-thiouridylate  (intracellular)
   Genes: MetaCyc_BU261_MONOMER

21. RXN-5656
   S-adenosyl-L-homocysteine + H2O <-> adenosine + homocysteine zwitterion  (intracellular)
   Genes: MetaCyc_MONOMER_5659

22. RXN-6301
   5-methyltetrahydrofolate(2-) + homocysteine zwitterion <-> (6S)-5,6,7,8-tetrahydrofolate + L-methionine zwitterion  (intracellular)
   Genes: MetaCyc_BU030_MONOMER

23. MNXR24120_i, EC 2.4.99.17
   2 H(+) + an epoxyqueuosine34 in tRNA + adenine + L-methionine zwitterion <-> a 7-aminomethyl-7-deazaguanosine34 in tRNA + S-adenosyl-L-methionine  (intracellular)
   Genes: MetaCyc_BU132_MONOMER

24. MNXR63990_i, EC 2.8.1.8
   2 5'-deoxyadenosine + 2 L-methionine zwitterion + a [lipoyl-carrier protein] N6-lipoyl-L-lysine <-> 2 S-adenosyl-L-methionine + a [lipoyl-carrier protein] N6-octanoyl-L-lysine + 2 hydrogen sulfide  (intracellular)
   Genes: MetaCyc_BU269_MONOMER

25. MNXR63989_i, EC 2.3.1.181
   an octanoyl-[acp] + lipoylprotein <-> a [lipoyl-carrier protein] N6-octanoyl-L-lysine + holo-[acyl-carrier protein]  (intracellular)
   Genes: MetaCyc_BU268_MONOMER

26. MNXR47463_i, EC 2.3.1.41
   CO(2) + an acetoacetyl-[acp] + holo-[acyl-carrier protein] <-> acetyl-[acyl-carrier protein] + a malonyl-[acp]  (intracellular)
   Genes: MetaCyc_BU092_MONOMER

27. MNXR36837_i, EC 2.3.1.41
   CO(2) + a 3-oxoacyl-[acp] + holo-[acyl-carrier protein] <-> a 2,3,4-saturated fatty acyl-[acp] + a malonyl-[acp]  (intracellular)
   Genes: MetaCyc_BU092_MONOMER

28. MNXR20330_i, EC 1.3.1.9
   H(+) + NADH(2-) + a trans-2-enoyl-[acyl-carrier protein] <-> a 2,3,4-saturated fatty acyl-[acp] + NAD(+)  (intracellular)
   Genes: MetaCyc_BU265_MONOMER

29. pyruvate:NAD+ 2-oxidoreductase (CoA-acetylating) (MNXR4132_i), EC 1.2.1.-, 1.2.1.51, 1.2.4.1, 1.8.1.4, 2.3.1.12
   CoA + pyruvate + NAD(+) <-> NADH(2-) + CO(2) + acetyl-CoA(4-)  (intracellular)
   Genes: CWQ_01100 or CWQ_01105 or CWQ_01110 or MetaCyc_BU205_MONOMER or MetaCyc_BU206_MONOMER or MetaCyc_BU207_MONOMER
   KEGG R00209

30. GLUCOSAMINE1PACETYL-RXN
   alpha-D-glucosamine 1-phosphate(1-) + acetyl-CoA(4-) <-> N-acetyl-alpha-D-glucosamine 1-phosphate(2-) + CoA  (intracellular)
   Genes: MetaCyc_BU027_MONOMER

31. MNXR24111_i, EC 2.3.1.12
   CoA + a [pyruvate dehydrogenase E2 protein] N6-S-acetyldihydrolipoyl-L-lysine <-> a [pyruvate dehydrogenase E2 protein] N6-dihydrolipoyl-L-lysine + acetyl-CoA(4-)  (intracellular)
   Genes: MetaCyc_BU206_MONOMER

32. MNXR24110_i, EC 1.8.1.4
   H(+) + NADH(2-) + a [pyruvate dehydrogenase E2 protein] N6-lipoyl-L-lysine <-> a [pyruvate dehydrogenase E2 protein] N6-dihydrolipoyl-L-lysine + NAD(+)  (intracellular)
   Genes: MetaCyc_BU207_MONOMER

33. 2-Oxoglutarate dehydrogenase complex (MNXR595_i), EC 1.2.1.52, 1.2.4.2, 1.8.1.4, 2.3.1.61
   CoA + 2-oxoglutarate + NAD(+) <-> NADH(2-) + CO(2) + succinyl-CoA(5-)  (intracellular)
   Genes: CWQ_01110 or CWQ_01610 or CWQ_01615
   KEGG R08549

34. 2-oxoglutarate:[dihydrolipoyllysine-residue succinyltransferase]-lipoyllysine 2-oxidoreductase (decarboxylating, acceptor-succinylating) (MNXR48458_i), EC 1.2.4.2
   2 H(+) + 2-oxoglutarate + Enzyme N6-(lipoyl)lysine <-> CO(2) + [Dihydrolipoyllysine-residue succinyltransferase] S-succinyldihydrolipoyllysine  (intracellular)
   Genes: CWQ_01110 or CWQ_01610 or CWQ_01615
   KEGG R01700

35. MNXR61625_i
   CoA + 2-oxoglutarate + NAD(+) <-> NADH(2-) + CO(2) + succinyl-CoA  (intracellular)
   Genes: MetaCyc_BU207_MONOMER or MetaCyc_BU302_MONOMER or MetaCyc_BU303_MONOMER

36. MNXR63852_i, EC 2.3.1.61
   H(+) + a [2-oxoglutarate dehydrogenase E2 protein] N6-dihydrolipoyl-L-lysine + succinyl-CoA <-> CoA + a [2-oxoglutarate dehydrogenase E2 protein] N6-S-succinyldihydrolipoyl-L-lysine  (intracellular)
   Genes: MetaCyc_BU303_MONOMER

37. MNXR19607_i, EC 1.2.4.2
   2 H(+) + a [2-oxoglutarate dehydrogenase E2 protein] N6-lipoyl-L-lysine + 2-oxoglutarate <-> a [2-oxoglutarate dehydrogenase E2 protein] N6-S-succinyldihydrolipoyl-L-lysine + CO(2)  (intracellular)
   Genes: MetaCyc_BU302_MONOMER

38. MNXR24112_i, EC 1.2.4.1
   H(+) + pyruvate + a [pyruvate dehydrogenase E2 protein] N6-lipoyl-L-lysine <-> CO(2) + a [pyruvate dehydrogenase E2 protein] N6-S-acetyldihydrolipoyl-L-lysine  (intracellular)
   Genes: MetaCyc_BU205_MONOMER

39. MNXR22552_i, EC 1.1.1.-
   NADH(2-) + CO(2) + D-ribulose 5-phosphate(2-) <-> 6-phosphonatooxy-D-gluconate + NAD(+)  (intracellular)

40. L-Histidinol:NAD+ oxidoreductase (MNXR2968_i), EC 1.1.1.23
   3 H(+) + 2 NADH(2-) + L-histidine zwitterion <-> L-histidinol(1+) + H2O + 2 NAD(+)  (intracellular)
   Genes: CWQ_00520
   KEGG R01158

41. MNXR62045_i, EC 1.6.5.3
   5 H(+) + NADH(2-) + L-glutamine residue <-> 4 H(+) + an ubiquinol + NAD(+)  (intracellular)
   Genes: MetaCyc_BU164_MONOMER or MetaCyc_BU166_MONOMER or MetaCyc_BU165_MONOMER or MetaCyc_BU163_MONOMER or MetaCyc_BU162_MONOMER or MetaCyc_BU161_MONOMER or MetaCyc_BU160_MONOMER or MetaCyc_BU159_MONOMER or MetaCyc_BU158_MONOMER or MetaCyc_BU157_MONOMER or MetaCyc_BU156_MONOMER or MetaCyc_BU155_MONOMER or MetaCyc_BU154_MONOMER

42. MNXR37190_i, EC 1.1.1.17
   H(+) + NADH(2-) + beta-D-fructofuranose 6-phosphate(2-) <-> NAD(+) + D-mannitol 1-phosphate  (intracellular)
   Genes: MetaCyc_BU571_MONOMER

43. MNXR61936_i, EC 1.3.1.76
   2 H(+) + NADH(2-) + sirohydrochlorin <-> H(+) + precorrin-2(7-) + NAD(+)  (intracellular)

44. Dihydrolipoamide:NAD+ oxidoreductase (MNXR55548_i), EC 1.8.1.4
   H(+) + NADH(2-) + lipoamide <-> (R)-dihydrolipoamide + NAD(+)  (intracellular)
   Genes: MetaCyc_BU207_MONOMER
   KEGG R01698

45. MNXR55828_i, EC 2.3.1.12
   (R)-dihydrolipoamide + acetyl-CoA(4-) <-> CoA + S-acetyldihydrolipoamide  (intracellular)
   Genes: MetaCyc_BU206_MONOMER

46. PYRUVATEDECARB-RXN
   lipoamide + pyruvate <-> S-acetyldihydrolipoamide + CO(2)  (intracellular)
   Genes: MetaCyc_BU205_MONOMER

47. RXN0-1146
   2-oxoglutarate + lipoamide <-> S-succinyl-dihydrolipoamide + CO(2)  (intracellular)
   Genes: MetaCyc_BU302_MONOMER

48. DIHYDLIPSUCCTRANS-RXN
   (R)-dihydrolipoamide + succinyl-CoA <-> CoA + S-succinyl-dihydrolipoamide  (intracellular)
   Genes: MetaCyc_BU303_MONOMER

49. MNXR62107_i, EC 1.8.1.-
   H2O + NAD(+) + a primary alcohol <-> H(+) + NADH(2-) + alkyl hydroperoxide  (intracellular)
   Genes: MetaCyc_BU182_MONOMER

50. RXN0-1131
   dihydrolipoate + NAD(+) <-> lipoate + NADH(2-) + H(+)  (intracellular)
   Genes: MetaCyc_BU207_MONOMER

51. MNXR64196_i, EC 2.3.1.117
   H2O + (S)-2,3,4,5-tetrahydrodipicolinate(2-) + succinyl-CoA <-> CoA + L-2-succinylamino-6-oxoheptanedioate(3-)  (intracellular)
   Genes: MetaCyc_BU229_MONOMER

52. MNXR49040_i, EC 2.8.1.6
   H(+) + biotin + 2 5'-deoxyadenosine + 2 L-methionine zwitterion + an unsulfurated sulfur acceptor <-> dethiobiotin(1-) + 2 S-adenosyl-L-methionine + S-sulfanyl-[acceptor]  (intracellular)
   Genes: MetaCyc_BU291_MONOMER

53. RXN-5984
   S-sulfanyl-[acceptor] + a sulfur donor: H2S + dethiobiotin(1-) <-> an unsulfurated sulfur acceptor + 9-mercaptodethiobiotin  (intracellular)
   Genes: MetaCyc_BU291_MONOMER

54. MNXR62026_i, EC 2.1.2.9
   (6S)-5,6,7,8-tetrahydrofolate + N-formylmethionyl-tRNA(fMet) <-> 10-formyltetrahydrofolate(2-) + L-methionyl-tRNA(fMet)  (intracellular)
   Genes: MetaCyc_BU497_MONOMER

55. RXN-6102
   (6S)-5,6,7,8-tetrahydrofolate + L-glutamate + ATP <-> THF-L-glutamate: C24H29N8O9 + ADP + phosphate  (intracellular)
   Genes: MetaCyc_BU167_MONOMER

56. RXN-6635
   Undecaprenyl diphosphate + H2O <-> all-trans-undecaprenyl phosphate + phosphate  (intracellular)
   Genes: MetaCyc_BU062_MONOMER

57. PHOSNACMURPENTATRANSLYS-RXN
   all-trans-undecaprenyl phosphate + UDP-N-acetylmuramoyl-L-alanyl-gamma-D-glutamyl-L-lysyl-D-alanyl-D-alanine(3-) <-> undecaprenyldiphosphonato-N-acetylmuramoyl-L-alanyl-D-gamma-glutamyl-L-lysyl-D-alanyl-D-alanine + UMP(2-)  (intracellular)
   Genes: MetaCyc_BU219_MONOMER

58. UMPKI-RXN
   ATP + UMP(2-) <-> ADP + UDP  (intracellular)
   Genes: MetaCyc_BU233_MONOMER

59. R142-RXN
   4-diphosphocytidyl-2-C-methylerythritol: C14H25N3O14P2 + ATP <-> 4-diphosphocytidyl-2-C-methylerythritol 2-phosphate: C14H26N3O17P3 + ADP  (intracellular)
   Genes: MetaCyc_BU170_MONOMER

60. PHOSGLUCOSAMINEMUT-RXN
   2-ammonio-2-deoxy-D-glucopyranose 6-phosphate(1-) <-> alpha-D-glucosamine 1-phosphate(1-)  (intracellular)
   Genes: MetaCyc_BU381_MONOMER

61. MNXR24146_i
   DNA with G-A mismatch <-> DNA with removed adenine mismatch leaving an AP site  (intracellular)
   Genes: MetaCyc_BU552_MONOMER

62. MNXR20356_i, EC 1.18.1.2
   H(+) + an oxidized flavodoxin + NADPH <-> a reduced flavodoxin + NADP(+)  (intracellular)
   Genes: MetaCyc_BU581_MONOMER

63. MNXR19616_i, EC 1.1.1.100
   H(+) + NADPH + a 3-oxoacyl-[acp] <-> NADP(+) + a (3R)-3-hydroxyacyl-[acyl-carrier protein]  (intracellular)
   Genes: MetaCyc_BU351_MONOMER

64. MNXR3146_i, EC 1.1.1.86
   H(+) + (S)-2-hydroxy-2-ethyl-3-oxobutanoate + NADPH <-> (2R,3R)-2,3-dihydroxy-3-methylpentanoate + NADP(+)  (intracellular)
   Genes: MetaCyc_BU599_MONOMER

65. 2'-Deoxyribonucleoside diphosphate:oxidized-thioredoxin 2'-oxidoreductase (MNXR7457_i), EC 1.17.4.1
   thioredoxin + ribonucleoside diphosphate <-> thioredoxin disulfide + H2O + 2'-deoxyribonucleoside diphosphate  (intracellular)
   Genes: MetaCyc_BU178_MONOMER or MetaCyc_BU179_MONOMER
   KEGG R04294

66. MNXR63988_i, EC 1.17.4.-
   H2O + dGDP + an oxidized NrdH glutaredoxin-like protein <-> GDP(2-) + a reduced NrdH glutaredoxin-like protein  (intracellular)
   Genes: MetaCyc_BU178_MONOMER or MetaCyc_BU179_MONOMER

67. CYTOSOL-AMINOPEPTIDASE-RXN
   H2O + AMINOACYL-PEPTIDE <-> a peptide  (intracellular)
   Genes: MetaCyc_BU367_MONOMER

68. MNXR61786_i, EC 3.4.21.89
   H2O + a peptide with a leader sequence <-> a leader sequence + a peptide  (intracellular)
   Genes: MetaCyc_BU259_MONOMER

69. superoxide:superoxide oxidoreductase (MNXR4893_i), EC 1.15.1.1
   2 H(+) + 2 superoxide <-> hydrogen peroxide + dioxygen  (intracellular)
   Genes: MetaCyc_BU189_MONOMER
   KEGG R00275

70. CYT-UBIQUINOL-OXID-RXN
   ubiquinol-8: C49H78O4 + dioxygen <-> Ubiquinone-8 + 2 H2O  (intracellular)
   Genes: MetaCyc_BU472_MONOMER or MetaCyc_BU471_MONOMER or MetaCyc_BU470_MONOMER or MetaCyc_BU469_MONOMER

71. DIHYDROOROTOX-RXN
   dioxygen + (S)-dihydroorotate <-> hydrogen peroxide + orotate  (intracellular)
   Genes: MetaCyc_BU362_MONOMER

72. 1.7.99.5-RXN (_1.7.99.5-RXN)
   an oxidized electron acceptor + 5-methyltetrahydrofolate(2-) <-> AH2 + (6R)-5,10-methenyltetrahydrofolate  (intracellular)
   Genes: MetaCyc_BU046_MONOMER

73. MNXR2272_i
   H2O + (6R)-5,10-methenyltetrahydrofolate <-> H(+) + (6S)-5-formyltetrahydrofolate(2-)  (intracellular)
   Genes: MetaCyc_BU289_MONOMER

74. F6PTRANSKETOZRXN-RXN
   beta-D-fructofuranose 6-phosphate(2-) + D-glyceraldehyde 3-phosphate <-> D-xylulose 5-phosphate(2-) + D-erythrose 4-phosphate(2-)  (intracellular)
   Genes: MetaCyc_BU094_MONOMER

75. MNXR62082_i, EC 2.3.1.-
   phosphate + propanoyl-CoA <-> CoA + propanoyl phosphate  (intracellular)
   Genes: MetaCyc_BU176_MONOMER

76. MNXR62085_i, EC 2.4.2.29
   H(+) + queuine + a guanine34 in tRNA <-> guanine + queuosine at position 34 of a tRNA  (intracellular)
   Genes: MetaCyc_BU133_MONOMER

77. MNXR37222_i, EC 2.5.1.61
   4 H(+) + H2O + 4 porphobilinogen(1-) <-> 4 H(+) + 4 NH4(+) + hydroxymethylbilane  (intracellular)
   Genes: MetaCyc_BU591_MONOMER

78. HISCBACSU-RXN
   keto-phenylpyruvate + L-glutamate <-> L-phenylalanine + 2-oxoglutarate  (intracellular)
   Genes: MetaCyc_BU101_MONOMER

79. MNXR61873_i, EC 3.1.1.29
   H2O + N-substituted aminoacyl-tRNA <-> an N-substituted amino acid + polynucleotide  (intracellular)
   Genes: MetaCyc_BU190_MONOMER

80. MNXR19663_i, EC 3.1.26.3
   RNase III mRNA processing substrate <-> RNase III processing product mRNA + 2 a single-stranded RNA  (intracellular)
   Genes: MetaCyc_BU258_MONOMER

81. MNXR19665_i, EC 3.1.26.5
   a tRNA precursor with a 5' extension and a short 3' extension <-> a single-stranded RNA + a tRNA precursor with a short 3' extension  (intracellular)
   Genes: MetaCyc_BU014_MONOMER

82. RXN-5730
   adenosine 3',5'-bisphosphate: C10H15N5O10P2 + H2O <-> AMP + phosphate  (intracellular)
   Genes: MetaCyc_BU561_MONOMER

83. MNXR22733_i, EC 3.5.4.9
   5,10-methenyl-tetrahydropteroyl-[γ-Glu](n) + H2O <-> an N10-formyl-tetrahydrofolate  (intracellular)
   Genes: MetaCyc_BU486_MONOMER

84. MNXR37110_i, EC 6.3.2.17
   ATP + an N10-formyl-tetrahydrofolate + L-glutamate <-> ADP + an N10-formyl-tetrahydrofolate + phosphate  (intracellular)
   Genes: MetaCyc_BU167_MONOMER

85. MNXR61929_i, EC 4.1.99.3
   cyclobutadipyrimidine <-> DNA-Adjacent-Pyrimidines  (intracellular)
   Genes: MetaCyc_BU300_MONOMER

86. PSEUDOURIDYLATE-SYNTHASE-RXN
   D-ribose 5-phosphate + uracil <-> H2O + pseudouridine 5'-phosphate(2-)  (intracellular)
   Genes: MetaCyc_BU199_MONOMER or MetaCyc_BU348_MONOMER or MetaCyc_BU401_MONOMER

87. MNXR20028_i, EC 4.2.99.18
   a 3'-terminal unsaturated sugar + a 5'-phosphopolynucleotide <-> a DNA containing abasic site  (intracellular)
   Genes: MetaCyc_BU119_MONOMER

88. MNXR49336_i, EC 5.2.1.8
   peptidylproline (ω = 180) <-> peptidylproline (ω = 0)  (intracellular)
   Genes: MetaCyc_BU140_MONOMER or MetaCyc_BU478_MONOMER or MetaCyc_BU533_MONOMER

89. MNXR48354_i, EC 5.4.99.12
   a tRNA pseudouridine38-40 <-> a tRNA uridine38-40  (intracellular)
   Genes: MetaCyc_BU375_MONOMER

90. RXN-3742
   a folylpolyglutamate(n): + L-glutamate + ATP <-> a folylpolyglutamate(n+1): + phosphate + ADP  (intracellular)
   Genes: MetaCyc_BU167_MONOMER

91. MNXR22737_i, EC 6.3.2.-
   H(+) + (R)-pantothenate <-> beta-alanine zwitterion + (R)-pantolactone  (intracellular)
   Genes: MetaCyc_BU196_MONOMER

92. BIOMASS_REACTION
   glycine + L-tyrosine zwitterion + L-aspartate(1-) + L-lysinium(1+) + L-threonine zwitterion + L-isoleucine zwitterion + L-leucine zwitterion + L-valine zwitterion + L-argininium(1+) + L-asparagine zwitterion + glutamate(1-) + L-glutamine zwitterion + L-proline + L-histidine zwitterion + L-alanine zwitterion + L-serine + L-cysteine zwitterion + L-methionine zwitterion + L-phenylalanine + L-tryptophan zwitterion + AMP + GMP(3-) + CMP + UMP(2-) + dAMP + dGMP(2-) + dCMP(2-) + dTMP + glycogen + ATP -> ADP + phosphate + biomass  (biomass)

93. MNXR61950_i, EC 2.7.1.69
   H2O + a [protein]-L-histidine + D-fructofuranose 1-phosphate(2-) <-> keto-D-fructose + 3'-phospho-L-histidine  (intracellular)
   Genes: MetaCyc_BU064_MONOMER or MetaCyc_BU356_MONOMER or MetaCyc_BU065_MONOMER or MetaCyc_BU063_MONOMER

94. MNXR62005_i, EC 2.7.1.69
   3'-phospho-L-histidine + alpha-lactose <-> lactose 6-phosphate + a [protein]-L-histidine  (intracellular)
   Genes: MetaCyc_BU064_MONOMER or MetaCyc_BU356_MONOMER or MetaCyc_BU065_MONOMER or MetaCyc_BU063_MONOMER

95. MNXR61610_i, EC 2.7.1.69
   sucrose + 3'-phospho-L-histidine <-> a [protein]-L-histidine + sugar phosphate  (intracellular)
   Genes: MetaCyc_BU064_MONOMER or MetaCyc_BU356_MONOMER or MetaCyc_BU065_MONOMER or MetaCyc_BU063_MONOMER

96. MNXR61613_i, EC 2.7.3.9
   pyruvate + 3'-phospho-L-histidine <-> a [protein]-L-histidine + phosphoenolpyruvate  (intracellular)
   Genes: MetaCyc_BU064_MONOMER

97. MNXR37108_i, EC 6.3.2.17
   a tetrahydrofolate-glutamate + ATP + L-glutamate <-> a tetrahydrofolate-glutamate + ADP + phosphate  (intracellular)
   Genes: MetaCyc_BU167_MONOMER

98. MNXR37935_i, EC 6.3.2.17
   a 5,10-methylene-tetrahydrofolate + ATP + L-glutamate <-> a 5,10-methylene-tetrahydrofolate + ADP + phosphate  (intracellular)
   Genes: MetaCyc_BU167_MONOMER